One subsystem of 1263761.3 (emmamglass/Bacterial_Pathogens_GENRE_Database), a genome-scale metabolic model of Mycoplasmoides pneumoniae 39443: 48 reactions and 33 genes.
The model file names no subsystems; reactions are grouped by the subsystem or pathway that their identifiers have in BiGG, VMH, KEGG or MetaCyc, so a group may be only a fragment of its pathway.
Gene identifiers with a prefix, such as mpn:MPN007, appear to be sequence matches in KEGG and can belong to other species.

1. Deoxyadenosine 5'-Triphosphate:Dna Deoxynucleotidyltransferase (Dna-Directed), EC 2.7.7.7
   PPi -> dATP  (cytosol)
   Genes: mpn:MPN007 or cts:Ctha_0031 or mpm:MPNA3780 or mpm:MPNA0010 or mpm:MPNA6180 or mpj:MPNE_0523 or mpn:MPN379 or mpj:MPNE_0037

2. dATP:pyruvate 2-O-phosphotransferase, EC 2.7.1.40
   Phosphoenolpyruvate + H+ + dADP <-> Pyruvate + dATP  (cytosol)
   Genes: mpn:MPN303

3. GTP:pyruvate 2-O-phosphotransferase, EC 2.7.1.40
   GDP + Phosphoenolpyruvate + H+ <-> Pyruvate + GTP  (cytosol)
   Genes: mpn:MPN303

4. dATP:pyruvate O2-phosphotransferase, EC 2.7.1.40
   Phosphoenolpyruvate + H+ + dGDP <-> Pyruvate + dGTP  (cytosol)
   Genes: mpn:MPN303

5. Deoxyguanosine 5'-Triphosphate:Dna Deoxynucleotidyltransferase (Dna-Directed), EC 2.7.7.7
   PPi -> dGTP  (cytosol)
   Genes: mpn:MPN007 or cts:Ctha_0031 or mpm:MPNA3780 or mpm:MPNA0010 or mpm:MPNA6180 or mpj:MPNE_0523 or mpn:MPN379 or mpj:MPNE_0037

6. AMP polynucleotidylexotransferase, EC 2.7.7.19, 2.7.7.48, 2.7.7.6
   PPi -> ATP  (cytosol)
   Genes: mfv:Mfer_0442 or mpm:MPNA5160 or mpn:MPN024 or mpm:MPNA1910 or mpj:MPNE_0603

7. Gtp:Rna Guanylyltransferase (Dna-Directed), EC 2.7.7.48, 2.7.7.6
   PPi -> GTP  (cytosol)
   Genes: mfv:Mfer_0442 or mpm:MPNA5160 or mpn:MPN024 or mpm:MPNA1910 or mpj:MPNE_0603

8. 2'-Deoxyguanosine 5'-diphosphate:oxidized-thioredoxin, EC 1.17.4.1
   GDP + trdrd <-> dGDP + H2O + trdox  (cytosol)
   Genes: pzi:CWO85_01355 or mpn:MPN322 or mpn:MPN324

9. Dgmp Phosphotransferase, EC 2.7.4.12, 2.7.4.8
   dGMP + ATP + H+ <-> ADP + dGDP  (cytosol)
   Genes: mpj:MPNE_0278

10. 2'-Deoxyadenosine 5'-diphosphate:oxidized-thioredoxin, EC 1.17.4.1
   ADP + trdrd <-> dADP + H2O + trdox  (cytosol)
   Genes: pzi:CWO85_01355 or mpn:MPN322 or mpn:MPN324

11. Atp:Damp Phosphotransferase, EC 2.7.4.11, 2.7.4.3
   dAMP + ATP + H+ <-> ADP + dADP  (cytosol)
   Genes: mpm:MPNA1850

12. Deoxyguanosine:orthophosphate ribosyltransferase, EC 2.4.2.1, 2.4.2.4
   Guanine + deoxyribose-1-phosphate -> Deoxyguanosine + Phosphate  (cytosol)
   Genes: mpm:MPNA0620

13. Sulfate Adenylyltransferase, EC 2.7.7.4
   PPi + APS -> Sulfate + ATP  (cytosol)
   Genes: noa:BKM31_10935 or bsym:CIT39_26695 or alus:STSP2_01044 or ppse:BN5_3491

14. Adenylylsulfate Kinase, EC 2.7.1.25
   ATP + APS <-> ADP + 3-phosphoadenylylsulfate + H+  (cytosol)
   Genes: noa:BKM31_10935 or bsym:CIT39_26695 or alus:STSP2_01044 or ppse:BN5_3491

15. Diphosphate 5-Phospho-Alpha-D-Ribosyltransferase, EC 2.4.2.22, 2.4.2.7, 2.4.2.8
   PRPP + Guanine -> PPi + H+ + GMP  (cytosol)
   Genes: syf:Synpcc7942_2454 or mpn:MPN395 or mpm:MPNA6720

16. Guanylate Kinase, EC 2.7.4.8
   GMP + ATP + H+ <-> ADP + GDP  (cytosol)
   Genes: mpj:MPNE_0278

17. 5'-AMP nucleotidase, EC 3.1.3.5
   H2O + GMP <-> Phosphate + Guanosine  (cytosol)
   Genes: upr:UP3_c0081

18. 1-(5'-Phosphoribosyl)-5-Amino-4-Imidazolecarboxamide:Pyrophosphate Phosphoribosyltransferase, EC 2.4.2.7
   5-Amino-4-imidazolecarboxyamide + PRPP -> AICAR + PPi + H+  (cytosol)
   Genes: syf:Synpcc7942_2454 or mpn:MPN395

19. 10-Formyltetrahydrofolate:5'-phosphoribosyl-5-amino-4-, EC 2.1.2.3
   10-Formyltetrahydrofolate + AICAR <-> FAICAR + Tetrahydrofolate  (cytosol)

20. IMP 1,2-hydrolase (decyclizing), EC 2.1.2.3, 3.5.4.10
   FAICAR -> H2O + IMP  (cytosol)

21. 5'-AMP nucleotidase, EC 3.1.3.5, 3.1.3.99
   IMP + H2O <-> Phosphate + Inosine  (cytosol)
   Genes: upr:UP3_c0081

22. 5'-Inosinate phosphoribohydrolase, EC 3.2.2.12
   H2O + IMP <-> HYXN + ribose-5-phosphate  (cytosol)

23. Inosine:Phosphate Alpha-D-Ribosyltransferase, EC 2.4.2.1, 2.4.2.15
   HYXN + Ribose 1-phosphate -> Inosine + Phosphate  (cytosol)
   Genes: mpm:MPNA0620

24. Deoxyinosine:orthophosphate ribosyltransferase, EC 2.4.2.1, 2.4.2.4
   HYXN + deoxyribose-1-phosphate -> Deoxyinosine + Phosphate  (cytosol)
   Genes: mpm:MPNA0620

25. Hypoxanthine Phosphoribosyltransferase, EC 2.4.2.8
   PRPP + HYXN -> PPi + H+ + IMP  (cytosol)
   Genes: mpm:MPNA6720

26. Guanosine-3',5'-bis(diphosphate) 3'-pyrophosphohydrolase, EC 3.1.7.2
   Guanosine 3',5'-bis(diphosphate) + H2O -> PPi + GDP  (cytosol)
   Genes: mpm:MPNA3970

27. Gtp Diphosphokinase, EC 2.7.6.5
   ATP + GTP <-> Guanosine 5'-triphosphate,3'-diphosphate + AMP + 2 H+  (cytosol)
   Genes: mpm:MPNA3970

28. Adenylokinase, EC 2.7.4.3
   ATP + AMP + H+ <-> 2 ADP  (cytosol)
   Genes: mpm:MPNA1850

29. ATP:carbamate phosphotransferase, EC 2.7.2.2
   ADP + 2 H+ + Carbamoylphosphate -> ATP + CO2 + NH3  (cytosol)
   Genes: mpn:MPN307

30. APS:ATP adenylyltransferase, EC 2.7.7.53
   ATP + APS -> AppppA + Sulfate + H+  (cytosol)
   Genes: marm:YQ22_15820

31. ADP:ATP adenylyltransferase, EC 2.7.7.53
   ATP + ADP -> Phosphate + H+ + AppppA  (cytosol)
   Genes: marm:YQ22_15820

32. 2',3'-Cyclic GMP 3'-nucleotidohydrolase, EC 3.1.4.16
   2',3'-Cyclic GMP + H2O <-> Gp + H+  (cytosol)
   Genes: upr:UP3_c0081

33. 3'-nucleotidase (GMP), EC 3.1.3.6
   H2O + Gp -> Phosphate + Guanosine  (cytosol)
   Genes: upr:UP3_c0081

34. 2',3'-Cyclic AMP 3'-nucleotidohydrolase, EC 3.1.4.16
   2',3'-Cyclic AMP + H2O <-> 3'-AMP + H+  (cytosol)
   Genes: upr:UP3_c0081

35. 3'-Adenosine monophosphate phosphohydrolase, EC 3.1.3.6
   H2O + 3'-AMP -> Phosphate + Adenosine  (cytosol)
   Genes: upr:UP3_c0081

36. Purine Nucleoside Phosphorylase, EC 2.4.2.1
   Adenosine + Phosphate <-> Adenine + Ribose 1-phosphate  (cytosol)
   Genes: mpm:MPNA0620

37. Deoxyadenosine:orthophosphate ribosyltransferase, EC 2.4.2.1
   Adenine + deoxyribose-1-phosphate -> Deoxyadenosine + Phosphate  (cytosol)
   Genes: mpm:MPNA0620

38. ATP:deoxyadenosine 5'-phosphotransferase, EC 2.7.1.76
   ATP + Deoxyadenosine <-> ADP + H+ + dAMP  (cytosol)
   Genes: mpm:MPNA3860

39. 2'-Deoxyadenosine 5'-monophosphate phosphohydrolase, EC 3.1.3.5
   H2O + dAMP -> Phosphate + Deoxyadenosine  (cytosol)
   Genes: upr:UP3_c0081

40. ADENPRIBOSYLTRAN-RXN, EC 2.4.2.7, 2.4.2.8
   PRPP + Adenine -> PPi + AMP + H+  (cytosol)
   Genes: syf:Synpcc7942_2454 or mpn:MPN395 or mpm:MPNA6720

41. Xanthosine:Orthophosphate Ribosyltransferase, EC 2.4.2.-, 2.4.2.1
   XAN + Ribose 1-phosphate -> Xanthosine + Phosphate  (cytosol)
   Genes: mpm:MPNA0620

42. Purine Nucleoside Phosphorylase, EC 2.4.2.1, 2.4.2.15
   Guanine + Ribose 1-phosphate -> Guanosine + Phosphate  (cytosol)
   Genes: mpm:MPNA0620

43. ADENOSINE-KINASE-RXN, EC 2.7.1.20, 2.7.1.74
   ATP + Adenosine -> ADP + AMP + H+  (cytosol)
   Genes: mpm:MPNA3860

44. 5'-Nucleotidase, EC 3.1.3.5
   H2O + AMP -> Phosphate + Adenosine  (cytosol)
   Genes: upr:UP3_c0081

45. 2'-Deoxyguanosine 5'-monophosphate phosphohydrolase, EC 3.1.3.5
   H2O + dGMP -> Phosphate + Deoxyguanosine  (cytosol)
   Genes: upr:UP3_c0081

46. Xmp:Pyrophosphate Phosphoribosyltransferase, EC 2.4.2.22, 2.4.2.8
   PRPP + XAN -> PPi + H+ + XMP  (cytosol)
   Genes: mpm:MPNA6720

47. Xanthosine 5'-Phosphate Phosphohydrolase, EC 3.1.3.5
   XMP + H2O -> Phosphate + Xanthosine  (cytosol)
   Genes: upr:UP3_c0081

48. 3.6.4.9-RXN, EC 3.6.1.15, 3.6.1.3, 3.6.1.5
   H2O + ATP -> ADP + Phosphate + H+  (cytosol)
   Genes: mic:Mic7113_6274

Genes: mpn:MPN007, cts:Ctha_0031, mpm:MPNA3780, mpm:MPNA0010, mpm:MPNA6180, mpj:MPNE_0523, mpn:MPN379, mpj:MPNE_0037, mfv:Mfer_0442, mpm:MPNA5160, mpn:MPN024, mpm:MPNA1910, mpj:MPNE_0603, pzi:CWO85_01355, mpn:MPN322, mpn:MPN324, mpm:MPNA0620, mpj:MPNE_0278, noa:BKM31_10935, bsym:CIT39_26695, alus:STSP2_01044, ppse:BN5_3491, syf:Synpcc7942_2454, mpn:MPN395, mpm:MPNA6720, mpm:MPNA3970, mpm:MPNA1850, mpn:MPN307, marm:YQ22_15820, upr:UP3_c0081, mpm:MPNA3860, mic:Mic7113_6274, mpn:MPN303

Subsystem: Purine metabolism